One subsystem of EMBL GEMs Pediococcus acidilactici ZPA017, a genome-scale metabolic model of Pediococcus acidilactici ZPA017: 39 reactions and 18 genes.
The model file names no subsystems; reactions are grouped by the subsystem or pathway that their identifiers have in BiGG, VMH, KEGG or MetaCyc, so a group may be only a fragment of its pathway.

1. Acetaldehyde reversible transport
   Acetaldehyde [extracellular space] <-> Acetaldehyde [cytosol]
   Genes: none (spontaneous)

2. 2 oxoglutarate reversible transport via symport
   2-Oxoglutarate [extracellular space] + H+ [extracellular space] <-> 2-Oxoglutarate [cytosol] + H+ [cytosol]

3. L arganine reversible transport via proton symport
   L-Arginine [extracellular space] + H+ [extracellular space] -> L-Arginine [cytosol] + H+ [cytosol]
   Genes: WP_005919567.1

4. ARGtiDF
   L-Arginine [extracellular space] <-> L-Arginine [cytosol]
   Genes: WP_065124733.1

5. Butyrate transport via proton symport, reversible
   Butyrate (n-C4:0) [extracellular space] + H+ [extracellular space] <-> Butyrate (n-C4:0) [cytosol] + H+ [cytosol]

6. Benzoate transport (diffusion)
   Benzoate [extracellular space] <-> Benzoate [cytosol]
   Genes: none (spontaneous)

7. Choline transport via proton symport
   Choline [extracellular space] + H+ [extracellular space] <-> Choline [cytosol] + H+ [cytosol]
   Genes: WP_070366418.1

8. CO2 transporter via diffusion
   CO2 [extracellular space] <-> CO2 [cytosol]
   Genes: none (spontaneous)

9. Cytidine transport in via sodium symport
   Cytidine [extracellular space] + Sodium [extracellular space] -> Cytidine [cytosol] + Sodium [cytosol]
   Genes: I6H64_RS09645 [WP_002829516_1]

10. M-diaminopimelic acid ABC transport
   ATP [cytosol] + H2O [cytosol] + Meso-2,6-Diaminoheptanedioate [extracellular space] -> Meso-2,6-Diaminoheptanedioate [cytosol] + ADP [cytosol] + H+ [cytosol] + Phosphate [cytosol]

11. Deoxyribose transport via ABC system
   ATP [cytosol] + H2O [cytosol] + Deoxyribose [extracellular space] -> ADP [cytosol] + H+ [cytosol] + Phosphate [cytosol] + Deoxyribose [cytosol]

12. Ethanolamine transport via diffusion  extracellular
   Ethanolamine [extracellular space] <-> Ethanolamine [cytosol]

13. Glyceraldehyde facilitated diffusion
   D-Glyceraldehyde [extracellular space] <-> D-Glyceraldehyde [cytosol]
   Genes: I6H64_RS07455 [WP_002830992_1] or I6H64_RS00150 [WP_005918194_1]

14. Glycolate transport via proton symport, reversible
   Glycolate [extracellular space] + H+ [extracellular space] <-> Glycolate [cytosol] + H+ [cytosol]

15. Glycerol transport via channel
   Glycerol [cytosol] <-> Glycerol [extracellular space]
   Genes: I6H64_RS07455 [WP_002830992_1] or I6H64_RS02110 [WP_002832045_1] or I6H64_RS00150 [WP_005918194_1]

16. Guanine reversible transport via proton symport
   Guanine [extracellular space] + H+ [extracellular space] -> Guanine [cytosol] + H+ [cytosol]
   Genes: I6H64_RS08020 [WP_002830917_1] or WP_070366627.1

17. H2O transport via diffusion
   H2O [extracellular space] <-> H2O [cytosol]
   Genes: I6H64_RS07455 [WP_002830992_1] (can also be spontaneous)

18. H2St
   Hydrogen sulfide [extracellular space] <-> Hydrogen sulfide [cytosol]
   Genes: none (spontaneous)

19. Hypoxanthine reversible transport via proton symport
   H+ [extracellular space] + Hypoxanthine [extracellular space] -> H+ [cytosol] + Hypoxanthine [cytosol]
   Genes: I6H64_RS08020 [WP_002830917_1] or WP_070366627.1

20. Indole transport via proton symport, reversible
   H+ [extracellular space] + Indole [extracellular space] <-> H+ [cytosol] + Indole [cytosol]

21. Lactose transport via proton symport
   H+ [extracellular space] + Lactose [extracellular space] <-> H+ [cytosol] + Lactose [cytosol]
   Genes: I6H64_RS08005 [WP_024862690_1]

22. L lactate reversible transport via proton symport
   H+ [extracellular space] + L-Lactate [extracellular space] <-> H+ [cytosol] + L-Lactate [cytosol]

23. L lysine reversible transport via proton symport
   H+ [extracellular space] + L-Lysine [extracellular space] -> H+ [cytosol] + L-Lysine [cytosol]
   Genes: I6H64_RS01065 [WP_002832292_1]

24. LYStiDF
   L-Lysine [extracellular space] <-> L-Lysine [cytosol]
   Genes: WP_065124733.1

25. Sodium proton antiporter  HNA is 11
   Sodium [cytosol] + H+ [extracellular space] -> H+ [cytosol] + Sodium [extracellular space]
   Genes: WP_002831065.1 or I6H64_RS02755 [WP_005917323_1] or nhaC [WP_036685303_1]

26. Sodium proton antiporter (H:NA is 1.5)
   2 Sodium [cytosol] + 3 H+ [extracellular space] -> 3 H+ [cytosol] + 2 Sodium [extracellular space]
   Genes: WP_002831065.1

27. Nicotinamide acid uptake
   Nicotinamide [extracellular space] -> Nicotinamide [cytosol]

28. Ammonia reversible transport
   Ammonium [extracellular space] <-> Ammonium [cytosol]
   Genes: none (spontaneous)

29. O2 transport  diffusion
   O2 [extracellular space] <-> O2 [cytosol]
   Genes: none (spontaneous)

30. Pantothenate reversible transport via proton symport
   H+ [extracellular space] + (R)-Pantothenate [extracellular space] <-> H+ [cytosol] + (R)-Pantothenate [cytosol]

31. L proline reversible transport via proton symport
   H+ [extracellular space] + L-Proline [extracellular space] <-> H+ [cytosol] + L-Proline [cytosol]
   Genes: WP_070366771.1

32. Spermidine transport out via proton antiport
   Spermidine [cytosol] + H+ [extracellular space] -> H+ [cytosol] + Spermidine [extracellular space]
   Genes: WP_070366417.1

33. Thymidine transport in via sodium symport
   Sodium [extracellular space] + Thymidine [extracellular space] -> Sodium [cytosol] + Thymidine [cytosol]
   Genes: I6H64_RS09645 [WP_002829516_1]

34. L-threonine  via sodium symport
   Sodium [extracellular space] + L-Threonine [extracellular space] -> Sodium [cytosol] + L-Threonine [cytosol]

35. Urea transport via facilitate diffusion
   Urea [extracellular space] <-> Urea [cytosol]
   Genes: I6H64_RS07455 [WP_002830992_1] or I6H64_RS00150 [WP_005918194_1]

36. Uridine transport in via sodium symport
   Sodium [extracellular space] + Uridine [extracellular space] -> Sodium [cytosol] + Uridine [cytosol]
   Genes: I6H64_RS09645 [WP_002829516_1]

37. Xanthine reversible transport
   Xanthine [extracellular space] <-> Xanthine [cytosol]
   Genes: WP_070366350.1

38. Ornithine transport via diffusion
   Ornithine [extracellular space] <-> Ornithine [cytosol]
   Genes: WP_065124733.1

39. Putrescine/ornithine antiporter
   Ornithine [cytosol] + Putrescine [extracellular space] <-> Putrescine [cytosol] + Ornithine [extracellular space]
   Genes: I6H64_RS05285 [WP_004165629_1]

Subsystem: Transport, extracellular